Arginine and proline metabolism in an organism or community that the file does not name
Subsystem of Peptostreptococcaceae_MAG_01_testmultiplegenomes (TheMEMOLab/SalmonMicrobialGenomeAtlas_SMGA), a genome-scale metabolic model of an organism or community that the file does not name. It holds 11 reactions and 15 genes.

1. 5-Aminopentanoate:lipoate oxidoreductase (cyclizing) (5APTLPO)
   5-Aminopentanoate + Lipoate ⇌ dihydrolipoate + H+ + D-proline  (cytosol)
   Genes: (Peptostreptococcaceae_MAG_01__testmultiplegenomes.RAST.CDS.2138 or Peptostreptococcaceae_MAG_01__testmultiplegenomes.RAST.CDS.2137) or (Peptostreptococcaceae_MAG_01__testmultiplegenomes.RAST.CDS.2135 or Peptostreptococcaceae_MAG_01__testmultiplegenomes.RAST.CDS.2136) or (Peptostreptococcaceae_MAG_01__testmultiplegenomes.RAST.CDS.2135 or Peptostreptococcaceae_MAG_01__testmultiplegenomes.RAST.CDS.2136)

2. proline racemase (PROLR)
   L-proline ⇌ D-proline  (cytosol)
   Genes: Peptostreptococcaceae_MAG_01__testmultiplegenomes.RAST.CDS.2134

3. acetylornithine transaminase (ACOTA), EC 2.6.1.11
   N(2)-acetyl-L-ornithine + 2-Oxoglutarate ⇌ 2-acetamido-5-oxopentanoate + L-glutamate  (cytosol)
   Genes: Peptostreptococcaceae_MAG_01__testmultiplegenomes.RAST.CDS.1257

4. glutamate 5-kinase (GLU5K), EC 2.7.2.11
   ATP + L-glutamate → ADP + L-Glutamate 5-phosphate  (cytosol)
   Genes: Peptostreptococcaceae_MAG_01__testmultiplegenomes.RAST.CDS.2074

5. Glutamate-5-semialdehyde dehydrogenase, reversible (G5SDr)
   L-Glutamate 5-phosphate + H+ + NADPH ⇌ L-Glutamate 5-semialdehyde + NADP+ + phosphate  (cytosol)
   Genes: Peptostreptococcaceae_MAG_01__testmultiplegenomes.RAST.CDS.2073

6. ornithine transacetylase (ORNTAC), EC 2.3.1.35
   N(2)-acetyl-L-ornithine + L-glutamate ⇌ N-acetyl-L-glutamate(2-) + Ornithine  (cytosol)
   Genes: Peptostreptococcaceae_MAG_01__testmultiplegenomes.RAST.CDS.1524

7. acetylglutamate kinase (ACGK), EC 2.7.2.8
   N-acetyl-L-glutamate(2-) + ATP → N-acetyl-L-gamma-glutamyl phosphate(3-) + ADP  (cytosol)
   Genes: Peptostreptococcaceae_MAG_01__testmultiplegenomes.RAST.CDS.1258

8. ornithine cyclodeaminase (ORNCD), EC 4.3.1.12
   Ornithine → Ammonium + L-proline  (cytosol)
   Genes: Peptostreptococcaceae_MAG_01__testmultiplegenomes.RAST.CDS.2264 or Peptostreptococcaceae_MAG_01__testmultiplegenomes.RAST.CDS.1496

9. L-ProlineNADP+ 5-oxidoreductase (P5CRyr)
   NADP+ + L-proline ⇌ 1-Pyrroline-5-carboxylate + 2 H+ + NADPH  (cytosol)
   Genes: Peptostreptococcaceae_MAG_01__testmultiplegenomes.RAST.CDS.273 or Peptostreptococcaceae_MAG_01__testmultiplegenomes.RAST.CDS.2091

10. L-ProlineNAD+ 5-Oxidoreductase (PRO1x), EC 1.5.1.2, 1.5.99.8
   NAD+ + L-proline → 1-Pyrroline-5-carboxylate + 2 H+ + NADH  (cytosol)
   Genes: Peptostreptococcaceae_MAG_01__testmultiplegenomes.RAST.CDS.273 or Peptostreptococcaceae_MAG_01__testmultiplegenomes.RAST.CDS.2091

11. Arginine deiminase (ARGDA)
   L-arginine + H2O → L-citrulline + Ammonium  (cytosol)
   Genes: Peptostreptococcaceae_MAG_01__testmultiplegenomes.RAST.CDS.1750